One subsystem of Pseudomonas putida KT2440 (brsynth/rptools), a genome-scale metabolic model of Pseudomonas putida KT2440: 3 reactions and 4 genes.

1. RE7186160, EC 5.4.99.5
   chorismate => prephenate  (cytoplasm)
   Genes: Q88M06_PSEPK
   Rhea 13897, 13898; KEGG R01715; MetaNetX MNXR96708

2. R5EDF42A7, EC 1.3.1.12
   prephenate + NAD(+) => NADH + CO2 + 3-(4-hydroxyphenyl)pyruvate  (cytoplasm)
   Genes: Q88M05_PSEPK
   Rhea 13869, 13870; KEGG R01728; MetaNetX MNXR103121

3. R7F0E3AF7, EC 2.6.1.1, 2.6.1.5, 2.6.1.57, 2.6.1.9
   3-(4-hydroxyphenyl)pyruvate + L-glutamate <=> 2-oxoglutarate + L-tyrosine  (cytoplasm)
   Genes: Q88GX7_PSEPK or Q88LG1_PSEPK
   Rhea 15093, 15094; KEGG R00734; MetaNetX MNXR105000

Genes: Q88M05_PSEPK, Q88GX7_PSEPK, Q88LG1_PSEPK, Q88M06_PSEPK

Subsystem: seed:Phenylalanine and Tyrosine Branches from Chorismate/Chorismate to Tyrosine